One subsystem of SRR9274671.asm1 (Gibbons-Lab/2021_microbiome_course_data), a genome-scale metabolic model of an organism or community that the file does not name: 28 reactions and 19 genes.
The model file names no subsystems; reactions are grouped by the subsystem or pathway that their identifiers have in BiGG, VMH, KEGG or MetaCyc, so a group may be only a fragment of its pathway.

1. Acireductone dioxygenase, EC 1.13.11.54
   1,2-Dihydroxy-5-(methylthio)pent-1-en-3-one + O2 => 4-Methylthio-2-oxobutanoate + Formate + H+  (cytosol)

2. Methionine transaminase, EC 2.6.1.5, 2.6.1.57
   4-Methylthio-2-oxobutanoate + L-Glutamate <=> 2-Oxoglutarate + H+ + L-Methionine  (cytosol)
   Genes: k141_32_188

3. Methionine adenosyltransferase, EC 2.5.1.6
   ATP + H2O + L-Methionine => S-Adenosyl-L-methionine + Phosphate + Diphosphate  (cytosol)
   Genes: k141_15_63

4. Cytosine 5 methyltransferase, EC 2.1.1.37
   S-Adenosyl-L-methionine + Cytosine <=> 5-Methylcytosine + S-Adenosyl-L-homocysteine + H+  (cytosol)
   Genes: k141_41_2

5. S-adenosylhomocysteine nucleosidase, EC 3.2.2.9
   S-Adenosyl-L-homocysteine + H2O => Adenine + S-Ribosyl-L-homocysteine  (cytosol)
   Genes: k141_27_28 or k141_40_41

6. S-ribosylhomocysteine cleavage enzyme, EC 4.4.1.21
   S-Ribosyl-L-homocysteine => 4,5-dihydroxy-2,3-pentanedione + L-Homocysteine  (cytosol)
   Genes: k141_27_23

7. Adenosylhomocysteinase, EC 3.3.1.1
   S-Adenosyl-L-homocysteine + H2O <=> Adenosine + L-Homocysteine  (cytosol)
   Genes: k141_44_156

8. Cystathionine beta synthase, EC 4.2.1.22
   L-Homocysteine + L-Serine => L-Cystathionine + H2O  (cytosol)
   Genes: k141_27_19

9. Cystathionine g lyase, EC 4.4.1.1
   L-Cystathionine + H2O => 2-Oxobutanoate + L-Cysteine + Ammonium  (cytosol)
   Genes: k141_27_20 or k141_64_45

10. Metb1 (rev), EC 2.5.1.48
   O Acetyl L homoserine + L-Cysteine <=> Acetate + L-Cystathionine + H+  (cytosol)
   Genes: k141_27_20 or k141_64_45

11. HCYSS2
   Acetate + H+ + L-Homocysteine + Sulfite + Oxidized thioredoxin => O Acetyl L homoserine + Reduced thioredoxin + Thiosulfate  (cytosol)
   Genes: k141_60_32

12. O acetylhomoserine  thiol  lyase, EC 2.5.1.49
   O Acetyl L homoserine + Methanethiol => Acetate + H+ + L-Methionine  (cytosol)
   Genes: k141_60_32

13. Methionine g lyase, EC 4.4.1.11
   H2O + L-Methionine => 2-Oxobutanoate + Methanethiol + Ammonium  (cytosol)
   Genes: k141_27_20 or k141_60_32

14. MS_1
   L-Homocysteine + 5 Methyltetrahydropteroyltri L glutamate C25H36N8O12 <=> Tetrahydropteroyltri L glutamate C24H34N8O12 + L-Methionine  (cytosol)
   Genes: k141_44_75

15. O acetylhomoserine  thiol  lyase, EC 2.5.1.49
   O Acetyl L homoserine + Hydrogen sulfide => Acetate + H+ + L-Homocysteine  (cytosol)
   Genes: k141_27_20 or k141_60_32

16. Homocysteine S-methyltransferase, EC 2.1.1.10
   S-Adenosyl-L-methionine + L-Homocysteine => S-Adenosyl-L-homocysteine + H+ + L-Methionine  (cytosol)
   Genes: k141_35_136

17. Homocysteine Methyltransferase, EC 2.1.1.10
   L-Homocysteine + S-Methyl-L-methionine => H+ + 2 L-Methionine  (cytosol)

18. Methionine synthase, EC 2.1.1.13
   5-Methyltetrahydrofolate + L-Homocysteine => H+ + L-Methionine + 5,6,7,8-Tetrahydrofolate  (cytosol)
   Genes: k141_28_189

19. 5 methyltetrahydropteroyltriglutamate homocysteine S methyltransferase, EC 2.1.1.14
   L-Homocysteine + 5 Methyltetrahydropteroyltri L glutamate C25H36N8O12 => Tetrahydropteroyltri L glutamate C24H34N8O12 + L-Methionine  (cytosol)
   Genes: k141_28_189

20. O succinylhomoserine lyase  H2S, EC 2.5.1.-, 2.5.1.48
   Hydrogen sulfide + O-Succinyl-L-homoserine <=> L-Homocysteine + Succinate + H+  (cytosol)
   Genes: k141_27_20

21. O-succinylhomoserine lyase (H2S), EC 2.5.1.-, 2.5.1.48
   Hydrogen sulfide + O-Succinyl-L-homoserine <=> H+ + L-Homocysteine + Succinate  (cytosol)
   Genes: k141_27_20 or k141_60_32

22. L-methionine-S-oxide reductase, EC 1.8.4.13, 1.8.4.14
   L-Methionine Sulfoxide + Reduced thioredoxin => H2O + L-Methionine + Oxidized thioredoxin  (cytosol)
   Genes: k141_32_128

23. L-methionine-R-sulfoxide reductase, EC 1.8.4.14
   L-methionine-R-sulfoxide + Reduced thioredoxin => H2O + L-Methionine + Oxidized thioredoxin  (cytosol)
   Genes: k141_32_128

24. Cystathionine b-lyase, EC 4.4.1.8
   L-Cystathionine + H2O => L-Homocysteine + Ammonium + Pyruvate  (cytosol)
   Genes: k141_15_71 or k141_17_23 or k141_27_20 or k141_28_173 or k141_64_45

25. O-succinylhomoserine lyase (L-cysteine), EC 2.5.1.48
   L-Cysteine + O-Succinyl-L-homoserine => L-Cystathionine + H+ + Succinate  (cytosol)
   Genes: k141_27_20 or k141_60_32 or k141_64_45

26. Homoserine O trans acetylase, EC 2.3.1.31
   Acetyl-CoA + L-Homoserine => O Acetyl L homoserine + CoA  (cytosol)
   Genes: k141_18_96 or k141_60_32

27. Homoserine O-succinyltransferase, EC 2.3.1.46
   L-Homoserine + Succinyl-CoA => CoA + O-Succinyl-L-homoserine  (cytosol)
   Genes: k141_18_96

28. O succinylhomoserine lyase  elimination   reversible, EC 2.5.1.48, 4.2.99.9
   H2O + O-Succinyl-L-homoserine => 2-Oxobutanoate + H+ + Ammonium + Succinate  (cytosol)
   Genes: k141_27_20

Genes: k141_27_28, k141_40_41, k141_44_156, k141_60_32, k141_27_20, k141_32_188, k141_64_45, k141_15_71, k141_17_23, k141_28_173, k141_27_19, k141_41_2, k141_35_136, k141_18_96, k141_15_63, k141_28_189, k141_32_128, k141_44_75, k141_27_23

Subsystem: Methionine Metabolism